Amino acids and related molecules in an organism or community that the file does not name
Subsystem of SRR9222496.asm1 (Gibbons-Lab/2021_microbiome_course_data), a genome-scale metabolic model of an organism or community that the file does not name. It holds 17 reactions and 12 genes.
The model file names no subsystems; reactions are grouped by the subsystem or pathway that their identifiers have in BiGG, VMH, KEGG or MetaCyc, so a group may be only a fragment of its pathway.

- Acetyl-CoA + H2O + 2,3,4,5-Tetrahydrodipicolinate <-> N Acetyl L 2 amino 6 oxopimelate + CoA in the cytosol. Tetrahydrodipicolinate acetyltransferase (EC 2.3.1.-, 2.3.1.89), no gene assigned.
- N Acetyl L 2 amino 6 oxopimelate + L-Glutamate -> N6 Acetyl LL 2 6 diaminopimelate + 2-Oxoglutarate in the cytosol. Acetyl L L diaminopimelate aminotransferase, encoded by k141_22_65.
- N6 Acetyl LL 2 6 diaminopimelate + H2O <-> LL-2,6-Diaminoheptanedioate + Acetate in the cytosol. N6 acetyl LL 2 6 diaminoheptanedioate amidohydrolase, no gene assigned.
- L-Glutamate + 3-(Imidazol-4-yl)-2-oxopropyl phosphate <-> 2-Oxoglutarate + L-Histidinol phosphate in the cytosol. Histidinol phosphate transaminase (EC 2.6.1.9), encoded by k141_115_72 or k141_156_32 or k141_91_180.
- (R)-2,3-Dihydroxy-3-methylpentanoate -> R 2 Oxo 3 methylpentanoate + H2O in the cytosol. Dihydroxy acid dehydratase  2 3 dihydroxy 3 methylpentanoate, encoded by k141_115_18.
- H2O + L-Isoleucine + NAD+ <-> R 2 Oxo 3 methylpentanoate + H+ + NADH + Ammonium in the cytosol. Isoleucine dehydrogenase (EC 1.4.1.20, 1.4.1.9), no gene assigned.
- L-Glutamine + 5-[(5-phospho-1-deoxyribulos-1-ylamino)methylideneamino]-1-(5-phosphoribosyl)imidazole-4-carboxamide -> 5-Amino-1-(5-Phospho-D-ribosyl)imidazole-4-carboxamide + D-erythro-1-(Imidazol-4-yl)glycerol 3-phosphate + L-Glutamate + H+ in the cytosol. Imidazole glycerol 3 phosphate synthase (EC 2.4.2.-, 4.1.3.-), encoded by k141_115_71 or (k141_115_71 and k141_115_72).
- D-erythro-1-(Imidazol-4-yl)glycerol 3-phosphate -> H2O + 3-(Imidazol-4-yl)-2-oxopropyl phosphate in the cytosol. Imidazoleglycerol phosphate dehydratase (EC 4.2.1.19), encoded by k141_173_141.
- N2-Acetyl-L-ornithine + L-Glutamate <-> N-Acetyl-L-glutamate + L Ornithine in the cytosol. Ornithine transacetylase (EC 2.3.1.35), encoded by k141_92_31.
- Carbamoyl phosphate + L Ornithine <-> L-Citrulline + H+ + Phosphate in the cytosol. Ornithine carbamoyltransferase (EC 2.1.3.3), encoded by k141_159_18.
- L methionine R oxide + Reduced thioredoxin -> H2O + L-Methionine + Oxidized thioredoxin in the cytosol. L methionine R oxide reductase  trdrd, no gene assigned.
- L Methionine S oxide + Reduced thioredoxin -> H2O + L-Methionine + Oxidized thioredoxin in the cytosol. L methionine S oxide reductase  trdrd (EC 1.8.4.13, 1.8.4.14), no gene assigned.
- H2O + 1-(5-Phosphoribosyl)-AMP -> 1-(5-Phosphoribosyl)-5-[(5-phosphoribosylamino)methylideneamino]imidazole-4-carboxamide in the cytosol. Phosphoribosyl AMP cyclohydrolase (EC 3.5.4.19), encoded by k141_173_142.
- L-Cysteate + H+ -> CO2 + Taurine in the cytosol. Sulfinoalanine decarboxylase (EC 4.1.1.15, 4.1.1.29), no gene assigned.
- Methanethiol + O-Succinyl-L-homoserine -> H+ + L-Methionine + Succinate in the cytosol. O succinylhomoserine lyase  methanethiol (EC 4.2.99.9), encoded by k141_22_39.
- L-Cysteine + H2O -> Hydrogen sulfide + Ammonium + Pyruvate in the cytosol. Tryptophanase  L cysteine (EC 4.4.1.1, 4.4.1.28, 4.4.1.8), encoded by k141_152_32.
- 2-keto-4-methylthiobutyrate + L-Aspartate -> L-Methionine + Oxaloacetate in the cytosol. 2 keto 4 methylthiobutyrate transamination, no gene assigned.